AGORA2 Escherichia coli 96 0939: Folate metabolism
Organism: Escherichia coli 96 0939
29 reactions and 32 genes.

reaction | equation | compartment | EC | gene rule | PMID
4-amino-4-deoxychorismate synthase | chorismate + L-glutamine => 4-amino-4-deoxychorismate + L-glutamate | cytosol | 2.6.1.85 | 1005412.3.2389_22.peg or 1005412.3.4251_21.peg | -
4-aminobenzoate synthase | 4-amino-4-deoxychorismate => 4-Aminobenzoate + proton + Pyruvate | cytosol | 4.1.3.38 | 1005412.3.1500.peg | -
dihydropteroate synthase | 2-Amino-4-hydroxy-6-hydroxymethyl-7,8-dihydropteridine + 4-Aminobenzoate => Dihydropteroate + Water | cytosol | 2.5.1.15 | (BE40_RS06090 or WP_000764731.1) or WP_000445231.1 | -
dihydrofolate synthase | ATP + Dihydropteroate + L-glutamate => ADP + 7,8-Dihydrofolate + proton + hydrogenphosphate | cytosol | 6.3.2.12 | 1005412.3.3140_11_19.peg | -
dihydrofolate reductase | 7,8-Dihydrofolate + Nicotinamide adenine dinucleotide phosphate <=> Folate + Nicotinamide adenine dinucleotide phosphate - reduced | cytosol | 1.5.1.3 | BE40_RS14810 or (WP_000624372.1 or BE40_RS24100) | -
Dihydrofolate Reductase | 7,8-Dihydrofolate + proton + Nicotinamide adenine dinucleotide phosphate - reduced <=> Nicotinamide adenine dinucleotide phosphate + 5,6,7,8-Tetrahydrofolate | cytosol | 1.5.1.3 | 1005412.3.216_12.peg | -
5-Formyltetrahydrofolate:L-glutamate N-formiminotransferase | 5-formyltetrahydrofolate(2-) + L-glutamate <=> proton + N-Formyl-L-glutamate + 5,6,7,8-Tetrahydrofolate | cytosol | - | WP_000004459.1 or BE40_RS05620 | -
TetrahydrofolateL-glutamate gamma-ligase (ADP-forming) | ATP + L-glutamate + 5,6,7,8-Tetrahydrofolate => ADP + proton + hydrogenphosphate + Tetrahydrofolyl-[Glu](2) | cytosol | 6.3.2.17 | 1005412.3.3140_11_19.peg | -
Glutamate formiminotransferase (EC 2.1.2.5) @ Glutamate formyltransferase | 5-Formiminotetrahydrofolate + L-glutamate <=> N-Formimidoyl-L-glutamate + proton + 5,6,7,8-Tetrahydrofolate | cytosol | 2.1.2.5 | BE40_RS05620 or WP_000004459.1 | -
Glycine Cleavage System | Glycine + Nicotinamide adenine dinucleotide + 5,6,7,8-Tetrahydrofolate => Carbon dioxide + 5,10-Methylenetetrahydrofolate + Nicotinamide adenine dinucleotide - reduced + Ammonium | cytosol | 2.1.2.10 | WP_001028610.1 or BE40_RS09530 | -
methylenetetrahydrofolate reductase NADPH2 | 5-Methyltetrahydrofolate + Nicotinamide adenine dinucleotide phosphate <=> 2 proton + 5,10-Methylenetetrahydrofolate + Nicotinamide adenine dinucleotide phosphate - reduced | cytosol | 1.5.1.20 | WP_001008791.1 or BE40_RS02150 | -
Methylenetetrahydrofolate Dehydrogenase (NADP) | 5,10-Methylenetetrahydrofolate + Nicotinamide adenine dinucleotide phosphate <=> 5,10-Methenyltetrahydrofolate + Nicotinamide adenine dinucleotide phosphate - reduced | cytosol | 1.5.1.5 | BE40_RS21425 and BE40_RS21425 | -
aminomethyltransferase | 5-formyltetrahydrofolate(2-) + proton <=> Water + 5,10-Methenyltetrahydrofolate | cytosol | - | BE40_RS09530 or WP_001028610.1 | -
Methenyltetrahydrofolate Cyclohydrolase | Water + 5,10-Methenyltetrahydrofolate <=> 10-Formyltetrahydrofolate + proton | cytosol | 3.5.4.9 | BE40_RS21425 and BE40_RS21425 | -
Folylpolyglutamate Synthetase (10Fthf) | 10-Formyltetrahydrofolate + ATP + 4 L-glutamate => 10-formyltetrahydrofolate-[Glu](5) + ADP + 3 Water + proton + hydrogenphosphate | cytosol | 6.3.2.17 | BE40_RS10385 and BE40_RS10385 | -
formyltetrahydrofolate deformylase | 10-Formyltetrahydrofolate + Water => Formate + proton + 5,6,7,8-Tetrahydrofolate | cytosol | 3.5.1.10 | BE40_RS16965 or WP_000555853.1 | -
rxn03005 | N2-Formyl-N1-(5-phospho-D-ribosyl)glycinamide + 2 proton + 5,6,7,8-Tetrahydrofolate <=> N1-(5-Phospho-D-ribosyl)glycinamide + Water + 5,10-Methenyltetrahydrofolate | cytosol | - | WP_001028610.1 or BE40_RS09530 | -
dihydropteroate synthase | 2-Amino-4-hydroxy-6-hydroxymethyl-7,8-dihydropteridine diphosphate + 4-Aminobenzoate => Dihydropteroate + Diphosphate | cytosol | 2.5.1.15 | 1005412.3.4091.peg | -
alkaline phosphatase (Dihydroneopterin) | 7,8-dihydroneopterin 3-triphosphate(4-) + 3 Water => Dihydroneopterin + 2 proton + 3 hydrogenphosphate | cytosol | 3.1.3.1 | BE40_RS22195 or WP_001301493.1 | -
dihydroneopterin aldolase | Dihydroneopterin => 2-Amino-4-hydroxy-6-hydroxymethyl-7,8-dihydropteridine + glycolaldehyde | cytosol | 4.1.2.25 | 1005412.3.3968_7.peg | -
2-amino-4-hydroxy-6-hydroxymethyldihydropteridine diphosphokinase | 2-Amino-4-hydroxy-6-hydroxymethyl-7,8-dihydropteridine + ATP => 2-Amino-4-hydroxy-6-hydroxymethyl-7,8-dihydropteridine diphosphate + AMP + proton | cytosol | 2.7.6.3 | 1005412.3.312.peg | -
Meso-diaminopimelate D-dehydrogenase | meso-2,6-Diaminoheptanedioate + Water + Nicotinamide adenine dinucleotide phosphate <=> proton + L-2-Amino-6-oxopimelate + Nicotinamide adenine dinucleotide phosphate - reduced + Ammonium | cytosol | 1.4.1.16 | 1005412.3.3709.peg | -
Dihydroneopterin triphosphate pyrophosphatase | 7,8-dihydroneopterin 3-triphosphate(4-) + Water => Dihydroneopterin monophosphate + proton + Diphosphate | cytosol | 3.6.1.- | - | -
Dihydroneopterin monophosphate dephosphorylase | Dihydroneopterin monophosphate + Water => Dihydroneopterin + hydrogenphosphate | cytosol | 3.6.1.- | - | -
5-Formethyltetrahydrofolate Cyclo-Ligase | 5-formyltetrahydrofolate(2-) + ATP => ADP + 5,10-Methenyltetrahydrofolate + hydrogenphosphate | cytosol | 6.3.3.2 | BE40_RS07375 or WP_000192748.1 | -
GTP 7, 8-8, 9-Dihydrolase | GTP + Water => Formamidopyrimidine nucleoside triphosphate | cytosol | 3.5.4.16 | BE40_RS11130 or (WP_001065705.1 or BE40_RS03475) | -
Formamidopyrimidine Nucleoside Triphosphate 7, 8-8, 9-Dihydrolase | Formamidopyrimidine nucleoside triphosphate + Water => 2,5-Diaminopyrimidine nucleoside triphosphate + Formate + proton | cytosol | 3.5.4.16 | BE40_RS11130 or (BE40_RS03475 or WP_001065705.1) | -
GTP 7, 8-8, 9-Dihydrolase | 2,5-Diaminopyrimidine nucleoside triphosphate => 2,5-Diamino-6-(5-triphosphoryl-3,4-trihydroxy-2-oxopentyl)- amino-4-oxopyrimidine | cytosol | 3.5.4.16 | BE40_RS11130 or (WP_001065705.1 or BE40_RS03475) | -
2-Amino-4-Hydroxy-6- (Erythro-1, 2, 3-Trihydroxypropyl) Dihydropteridine Triphosphate 7, 8-8, 9-Dihydrolase | 7,8-dihydroneopterin 3-triphosphate(4-) + Water => 2,5-Diamino-6-(5-triphosphoryl-3,4-trihydroxy-2-oxopentyl)- amino-4-oxopyrimidine | cytosol | 3.5.4.16 | BE40_RS11130 or (WP_001065705.1 or BE40_RS03475) | -

Genes: WP_000004459.1, BE40_RS05620, 1005412.3.1500.peg, 1005412.3.2389_22.peg, 1005412.3.4251_21.peg, BE40_RS22195, WP_001301493.1, 1005412.3.3709.peg, BE40_RS14810, WP_000624372.1, BE40_RS24100, 1005412.3.216_12.peg, 1005412.3.3140_11_19.peg, 1005412.3.3968_7.peg, BE40_RS06090, WP_000764731.1, WP_000445231.1, 1005412.3.4091.peg, BE40_RS09530, WP_001028610.1, BE40_RS10385, BE40_RS07375, WP_000192748.1, BE40_RS16965, WP_000555853.1, 1005412.3.312.peg, WP_001008791.1, BE40_RS02150, BE40_RS21425, BE40_RS11130, WP_001065705.1, BE40_RS03475